A KEGG organism pathway
Organism: Edwardsiella hoshinae (Prokaryotes > Bacteria > Enterobacteria > Edwardsiella)
Projected from a reference pathway through KEGG orthologs, so not all of it need apply to this organism.
Only part of this genome's gene assignments is listed here. (part 5 of 8)

Reaction sequence 72
(3) From the substrate of step 1: AMP <=> Adenosine. AMP + H2O <=> Adenosine + Orthophosphate (R00183, EC 3.1.3.5). Catalysed by 5'-nucleotidase: A9798_04185; 5'/3'-nucleotidase: A9798_02820; 5'-nucleotidase / UDP-sugar diphosphatase: ushA.
(4) Adenosine <=> Inosine. Adenosine + H2O <=> Inosine + Ammonia (R01560, EC 3.5.4.4). Catalysed by adenosine deaminase: A9798_08150; purine-nucleoside/S-methyl-5'-thioadenosine phosphorylase / adenosine deaminase: A9798_03060.
(5) Inosine <=> Hypoxanthine. Inosine + Orthophosphate <=> Hypoxanthine + alpha-D-Ribose 1-phosphate (R01863, EC 2.4.2.1). Catalysed by purine-nucleoside phosphorylase: A9798_14055; purine-nucleoside/S-methyl-5'-thioadenosine phosphorylase / adenosine deaminase: A9798_03060; purine/pyrimidine-nucleoside phosphorylase: A9798_11495.
(6) Hypoxanthine <=> Xanthine. Hypoxanthine + NAD+ + H2O <=> Xanthine + NADH + H+ (R01768, EC 1.17.1.4). Catalysed by xanthine dehydrogenase molybdenum-binding subunit: A9798_13535; xanthine dehydrogenase FAD-binding subunit: A9798_13540.
(7) Xanthine <=> Urate. Xanthine + NAD+ + H2O <=> Urate + NADH + H+ (R02103, EC 1.17.1.4). Catalysed by xanthine dehydrogenase molybdenum-binding subunit: A9798_13535; xanthine dehydrogenase FAD-binding subunit: A9798_13540.

Reaction sequence 73 (genes listed for only part of it)
(1) Sulfur-carrier protein <=> Adenylyl-[sulfur-carrier protein]. Reaction R07459.
(2) Adenylyl-[sulfur-carrier protein] <=> Thiocarboxy-[sulfur-carrier protein]. [Enzyme]-S-sulfanylcysteine + Adenylyl-[sulfur-carrier protein] + Reduced acceptor <=> AMP + Thiocarboxy-[sulfur-carrier protein] + [Enzyme]-cysteine + Acceptor (R07461, EC 2.8.1.4). Catalysed by tRNA uracil 4-sulfurtransferase: A9798_11890.
(3) New starting compound: L-Tyrosine <=> Iminoglycine. Reaction R10246.
(4) 1-Deoxy-D-xylulose 5-phosphate + Iminoglycine + Thiocarboxy-[sulfur-carrier protein] <=> 2-[(2R,5Z)-2-Carboxy-4-methylthiazol-5(2H)-ylidene]ethyl phosphate. Reaction R10247.
(5) 2-[(2R,5Z)-2-Carboxy-4-methylthiazol-5(2H)-ylidene]ethyl phosphate <=> 2-(2-Carboxy-4-methylthiazol-5-yl)ethyl phosphate. Reaction R09977.
(6) New starting compound: Aminoimidazole ribotide <=> 4-Amino-2-methyl-5-(phosphooxymethyl)pyrimidine. Aminoimidazole ribotide + S-Adenosyl-L-methionine <=> 4-Amino-2-methyl-5-(phosphooxymethyl)pyrimidine + 5'-Deoxyadenosine + L-Methionine + Formate + CO (R03472, EC 4.1.99.17). Catalysed by phosphomethylpyrimidine synthase: A9798_15900.
(7) 4-Amino-2-methyl-5-(phosphooxymethyl)pyrimidine <=> 4-Amino-5-hydroxymethyl-2-methylpyrimidine diphosphate. Reaction R04509 (A9798_11540), as in step 3 of reaction sequence 49.
(8) 4-Amino-5-hydroxymethyl-2-methylpyrimidine diphosphate + 2-(2-Carboxy-4-methylthiazol-5-yl)ethyl phosphate <=> Thiamin monophosphate. 4-Amino-5-hydroxymethyl-2-methylpyrimidine diphosphate + 2-(2-Carboxy-4-methylthiazol-5-yl)ethyl phosphate <=> Thiamin monophosphate + Diphosphate + CO2 (R10712, EC 2.5.1.3). Catalysed by thiamine-phosphate pyrophosphorylase: A9798_12270.
(9) Thiamin monophosphate <=> Thiamin diphosphate. ATP + Thiamin monophosphate <=> ADP + Thiamin diphosphate (R00617, EC 2.7.4.16). Catalysed by thiamine-monophosphate kinase: A9798_11915.

Reaction sequence 74
(1) Nitrate <=> Nitrite. Nitrite + Acceptor + H2O <=> Nitrate + Reduced acceptor (R00798, EC 1.7.99.-). Catalysed by nitrate reductase / nitrite oxidoreductase, alpha subunit: A9798_15555; nitrate reductase / nitrite oxidoreductase, beta subunit: A9798_15560; nitrate reductase gamma subunit: A9798_15570; nitrate reductase (cytochrome): A9798_11160; nitrate reductase (cytochrome), electron transfer subunit: napB (A9798_11145). Alternatively: Nitrate + Hydroquinone <=> Nitrite + Quinone + H2O (R09497, EC 1.7.5.1). Catalysed by nitrate reductase / nitrite oxidoreductase, alpha subunit: A9798_15555; nitrate reductase / nitrite oxidoreductase, beta subunit: A9798_15560; nitrate reductase gamma subunit: A9798_15570. Alternatively: 2 Ferrocytochrome + Nitrate <=> 2 Ferricytochrome + Nitrite + H2O (R03071, EC 1.9.6.1). Catalysed by nitrate reductase (cytochrome): A9798_11160.
(2) Nitrite <=> Ammonia. Ammonia + 2 H2O + 6 Ferricytochrome c <=> Nitrite + 6 Ferrocytochrome c + 6 H+ (R05712, EC 1.7.2.2). Catalysed by nitrite reductase (cytochrome c-552): nitrite (A9798_03265).

Reaction sequence 75 (genes listed for only part of it)
(1) L-Methionine <=> S-Adenosyl-L-methionine. Orthophosphate + Diphosphate + S-Adenosyl-L-methionine <=> ATP + L-Methionine + H2O (R00177, EC 2.5.1.6). Catalysed by S-adenosylmethionine synthetase: A9798_02365.
(2) S-Adenosyl-L-methionine <=> S-Adenosyl-L-homocysteine. Reaction R10404.
(3) S-Adenosyl-L-homocysteine <=> S-Ribosyl-L-homocysteine. S-Adenosyl-L-homocysteine + H2O <=> S-Ribosyl-L-homocysteine + Adenine (R00194, EC 3.2.2.9). Catalysed by adenosylhomocysteine nucleosidase: A9798_03395.
(4) S-Ribosyl-L-homocysteine <=> L-Homocysteine. S-Ribosyl-L-homocysteine <=> (S)-4,5-Dihydroxypentane-2,3-dione + L-Homocysteine (R01291, EC 4.4.1.21). Catalysed by S-ribosylhomocysteine lyase: A9798_02960.
(5) L-Homocysteine <=> L-Cystathionine. Reaction R10305.
(6) L-Cystathionine <=> L-Cysteine. Reaction R01001 (A9798_07455), as in step 2 of reaction sequence 60.

Reaction sequence 76
(1) GMP <=> Guanosine. GMP + H2O <=> Guanosine + Orthophosphate (R01227, EC 3.1.3.5). Catalysed by 5'-nucleotidase: A9798_04185; 5'/3'-nucleotidase: A9798_02820; 5'-nucleotidase / UDP-sugar diphosphatase: ushA.
(2) Guanosine <=> Guanine. Guanosine + Orthophosphate <=> Guanine + alpha-D-Ribose 1-phosphate (R02147, EC 2.4.2.1). Catalysed by purine-nucleoside phosphorylase: A9798_14055; purine-nucleoside/S-methyl-5'-thioadenosine phosphorylase / adenosine deaminase: A9798_03060; purine/pyrimidine-nucleoside phosphorylase: A9798_11495.
(3) Guanine <=> Xanthine. Guanine + H2O <=> Xanthine + Ammonia (R01676, EC 3.5.4.3). Catalysed by guanine deaminase: A9798_01630.
(4) Xanthine <=> Urate. Reaction R02103 (A9798_13535, A9798_13540), as in step 7 of reaction sequence 72.

Reaction sequence 77 (genes listed for only part of it)
(1) L-Glutamate <=> 4-Aminobutanoate. L-Glutamate <=> 4-Aminobutanoate + CO2 (R00261, EC 4.1.1.15). Catalysed by glutamate decarboxylase: A9798_02865, A9798_12620.
(2) 4-Aminobutanoate <=> Succinate semialdehyde. Reaction R01648 or R10178.
(3) Succinate semialdehyde <=> Succinate. Succinate semialdehyde + NAD+ + H2O <=> Succinate + NADH + H+ (R00713, EC 1.2.1.16). Catalysed by succinate-semialdehyde dehydrogenase / glutarate-semialdehyde dehydrogenase: A9798_13625. Alternatively: Succinate semialdehyde + NADP+ + H2O <=> Succinate + NADPH + H+ (R00714, EC 1.2.1.16, 1.2.1.79). Catalysed by succinate-semialdehyde dehydrogenase / glutarate-semialdehyde dehydrogenase: A9798_13625.

Reaction sequence 78 (genes listed for only part of it)
(1) Pyruvate <=> (R)-2-Methylmalate. Reaction R07399.
(2) (R)-2-Methylmalate <=> 2-Methylmaleate. (R)-2-Methylmalate <=> 2-Methylmaleate + H2O (R03896, EC 4.2.1.35). Catalysed by 3-isopropylmalate/(R)-2-methylmalate dehydratase large subunit: A9798_06975, A9798_13420; 3-isopropylmalate/(R)-2-methylmalate dehydratase small subunit: A9798_06970, A9798_13425.
(3) 2-Methylmaleate <=> D-erythro-3-Methylmalate. 2-Methylmaleate + H2O <=> D-erythro-3-Methylmalate (R03898, EC 4.2.1.35). Catalysed by 3-isopropylmalate/(R)-2-methylmalate dehydratase large subunit: A9798_06975, A9798_13420; 3-isopropylmalate/(R)-2-methylmalate dehydratase small subunit: A9798_06970, A9798_13425.
(4) D-erythro-3-Methylmalate <=> 2-Oxobutanoate. 2-Oxobutanoate + CO2 + NADH + H+ <=> D-erythro-3-Methylmalate + NAD+ (R00994, EC 1.1.1.85). Catalysed by 3-isopropylmalate dehydrogenase: A9798_13415.

Reaction sequence 79 (genes listed for only part of it)
(1) Acetyl-CoA <=> Acetoacetyl-CoA. 2 Acetyl-CoA <=> CoA + Acetoacetyl-CoA (R00238, EC 2.3.1.9). Catalysed by acetyl-CoA C-acetyltransferase: A9798_06390, A9798_07045.
(2) Acetoacetyl-CoA + Acetyl-CoA <=> (S)-3-Hydroxy-3-methylglutaryl-CoA. Reaction R01978.
(3) (S)-3-Hydroxy-3-methylglutaryl-CoA <=> Acetoacetate + Acetyl-CoA. (S)-3-Hydroxy-3-methylglutaryl-CoA <=> Acetyl-CoA + Acetoacetate (R01360, EC 4.1.3.4). Catalysed by hydroxymethylglutaryl-CoA lyase: A9798_06980.
(4) Acetoacetate <=> (R)-3-Hydroxybutanoate. (R)-3-Hydroxybutanoate + NAD+ <=> Acetoacetate + NADH + H+ (R01361, EC 1.1.1.30). Catalysed by 3-hydroxybutyrate dehydrogenase: A9798_06405.
(5) From the product of step 3: Acetoacetate <=> Acetone. Reaction R01366.

Reaction sequence 80 (genes listed for only part of it)
(1) L-Arginine <=> Agmatine. L-Arginine <=> Agmatine + CO2 (R00566, EC 4.1.1.19). Catalysed by arginine decarboxylase: A9798_02370.
(2) Agmatine <=> Putrescine. Agmatine + H2O <=> Putrescine + Urea (R01157, EC 3.5.3.11). Catalysed by agmatinase: A9798_02375.
(3) New starting compound: S-Adenosyl-L-methionine <=> S-Adenosylmethioninamine. Reaction R00178.
(4) S-Adenosylmethioninamine + Putrescine <=> Spermidine. Reaction R01920.

Reaction sequence 81 (genes listed for only part of it)
(1) Sedoheptulose 7-phosphate <=> D-glycero-alpha-D-manno-Heptose 7-phosphate (R09769, EC 5.3.1.28). Catalysed by D-sedoheptulose 7-phosphate isomerase: A9798_12660.
(2) D-glycero-alpha-D-manno-Heptose 7-phosphate <=> D-glycero-alpha-D-manno-Heptose 1,7-bisphosphate. Reaction R09770.
(3) D-glycero-alpha-D-manno-Heptose 1,7-bisphosphate <=> D-glycero-alpha-D-manno-Heptose 1-phosphate. D-glycero-alpha-D-manno-Heptose 1,7-bisphosphate + H2O <=> D-glycero-alpha-D-manno-Heptose 1-phosphate + Orthophosphate (R09771, EC 3.1.3.83). Catalysed by D-glycero-D-manno-heptose 1,7-bisphosphate phosphatase: A9798_13715.
(4) D-glycero-alpha-D-manno-Heptose 1-phosphate <=> GDP-D-glycero-alpha-D-manno-heptose. Reaction R09772.

Further reactions
* 3-Oxohexanoyl-CoA <=> Butanoyl-CoA + Acetyl-CoA. Acetyl-CoA + Butanoyl-CoA <=> CoA + 3-Oxohexanoyl-CoA (R01177, EC 2.3.1.9). Catalysed by acetyl-CoA C-acetyltransferase: A9798_06390, A9798_07045.
* 3-Oxopropanoate <=> 3-Hydroxypropanoate. 3-Hydroxypropanoate + NADP+ <=> 3-Oxopropanoate + NADPH + H+ (R09289, EC 1.1.1.-). Catalysed by 3-hydroxy acid dehydrogenase / malonic semialdehyde reductase: A9798_08220.
* Propenoyl-CoA <=> Propanoyl-CoA. Propanoyl-CoA + NADP+ <=> Propenoyl-CoA + NADPH + H+ (R00919, EC 1.3.1.-). Catalysed by acrylyl-CoA reductase (NADPH): A9798_01775.
* Acetaldehyde <=> Acetyl-CoA. Acetaldehyde + CoA + NAD+ <=> Acetyl-CoA + NADH + H+ (R00228, EC 1.2.1.10). Catalysed by acetaldehyde dehydrogenase / alcohol dehydrogenase: A9798_09465.
* 2-Oxoglutarate <=> L-Glutamate. L-Glutamate + NADP+ + H2O <=> 2-Oxoglutarate + Ammonia + NADPH + H+ (R00248, EC 1.4.1.13, 1.4.1.4). Catalysed by glutamate dehydrogenase (NADP+): A9798_00680; glutamate synthase (NADPH) large chain: A9798_13865; glutamate synthase (NADPH) small chain: A9798_13870.
* D-Erythrose 4-phosphate + Glycerone phosphate <=> Sedoheptulose 1,7-bisphosphate. Sedoheptulose 1,7-bisphosphate <=> Glycerone phosphate + D-Erythrose 4-phosphate (R01829, EC 4.1.2.13). Catalysed by fructose-bisphosphate aldolase, class II: A9798_02400.
* 5'-Methylthioadenosine <=> 5-Methylthio-D-ribose. 5'-Methylthioadenosine + H2O <=> Adenine + 5-Methylthio-D-ribose (R01401, EC 3.2.2.9). Catalysed by adenosylhomocysteine nucleosidase: A9798_03395.
* 5'-Methylthioadenosine <=> S-Methyl-5-thio-D-ribose 1-phosphate. 5'-Methylthioadenosine + Orthophosphate <=> Adenine + S-Methyl-5-thio-D-ribose 1-phosphate (R01402, EC 2.4.2.28). Catalysed by purine-nucleoside/S-methyl-5'-thioadenosine phosphorylase / adenosine deaminase: A9798_03060.
* 4-Methylthio-2-oxobutanoic acid <=> L-Methionine. 4-Methylthio-2-oxobutanoic acid + L-Glutamate <=> L-Methionine + 2-Oxoglutarate (R07396, EC 2.6.1.57). Catalysed by aromatic-amino-acid transaminase: A9798_01530.
* trans-Anhydromevalonate 5-phosphate <=> Isopentenyl phosphate. trans-Anhydromevalonate 5-phosphate <=> Isopentenyl phosphate + CO2 (R12895, EC 4.1.1.126). Catalysed by flavin prenyltransferase: A9798_05155.
* 5-Oxopentanoate <=> Glutarate. 5-Oxopentanoate + NAD+ + H2O <=> Glutarate + NADH + H+ (R02401, EC 1.2.1.20). Catalysed by succinate-semialdehyde dehydrogenase / glutarate-semialdehyde dehydrogenase: A9798_13625.
* L-Lysine <=> D-Lysine (R00460, EC 5.1.1.10). Catalysed by amino-acid racemase: A9798_09060.
* Hydroxypyruvate <=> D-Glycerate. D-Glycerate + NAD+ <=> Hydroxypyruvate + NADH + H+ (R01388, EC 1.1.1.81). Catalysed by glyoxylate/hydroxypyruvate reductase: ghrA (A9798_09915).
* D-Glycerate <=> 2-Phospho-D-glycerate. D-Glycerate + ATP <=> 2-Phospho-D-glycerate + ADP (R08572, EC 2.7.1.165). Catalysed by glycerate 2-kinase: A9798_00830.
* 2-Phosphoglycolate <=> Glycolate. 2-Phosphoglycolate + H2O <=> Glycolate + Orthophosphate (R01334, EC 3.1.3.18). Catalysed by phosphoglycolate phosphatase: A9798_01120.
* Hydroxypyruvate <=> D-Glycerate. D-Glycerate + NADP+ <=> Hydroxypyruvate + NADPH + H+ (R01392, EC 1.1.1.79, 1.1.1.81). Catalysed by glyoxylate/hydroxypyruvate reductase: ghrA.
* Uridine <=> alpha-D-Ribose 1-phosphate. Uridine + Orthophosphate <=> Uracil + alpha-D-Ribose 1-phosphate (R01876, EC 2.4.2.2, 2.4.2.3). Catalysed by uridine phosphorylase: A9798_02290, A9798_16105; purine/pyrimidine-nucleoside phosphorylase: A9798_11495.
* D-Ribulose 1-phosphate <=> Glycerone phosphate. D-Ribulose 1-phosphate <=> Glycerone phosphate + Glycolaldehyde (R12696, EC 4.1.2.17). Catalysed by L-fuculose-phosphate aldolase: A9798_15170.
* Coproporphyrin III <=> Fe-coproporphyrin III. Fe-coproporphyrin III + 2 H+ <=> Coproporphyrin III + Fe2+ (R11329, EC 4.99.1.9). Catalysed by protoporphyrin/coproporphyrin ferrochelatase: A9798_11685.
* L-Formylkynurenine <=> L-Kynurenine. L-Formylkynurenine + H2O <=> Formate + L-Kynurenine (R01959, EC 3.5.1.9). Catalysed by arylformamidase: A9798_11240.
* Nicotinate D-ribonucleotide <=> Deamino-NAD+. ATP + Nicotinate D-ribonucleotide <=> Diphosphate + Deamino-NAD+ (R03005, EC 2.7.7.18). Catalysed by nicotinate-nucleotide adenylyltransferase: A9798_04050.
* Deamino-NAD+ <=> NAD+. ATP + Deamino-NAD+ + L-Glutamine + H2O <=> AMP + Diphosphate + NAD+ + L-Glutamate (R00257, EC 6.3.5.1). Catalysed by NAD+ synthase (glutamine-hydrolysing): A9798_12670.
* (Z)-But-2-ene-1,2,3-tricarboxylate <=> (2S,3R)-3-Hydroxybutane-1,2,3-tricarboxylate. (2S,3R)-3-Hydroxybutane-1,2,3-tricarboxylate <=> (Z)-But-2-ene-1,2,3-tricarboxylate + H2O (R04425, EC 4.2.1.99). Catalysed by aconitate hydratase 2 / 2-methylisocitrate dehydratase: A9798_13205.
* L-Leucine <=> 4-Methyl-2-oxopentanoate. L-Leucine + 2-Oxoglutarate <=> 4-Methyl-2-oxopentanoate + L-Glutamate (R01090, EC 2.6.1.42). Catalysed by branched-chain amino acid aminotransferase: A9798_16380.
* D-Fructose 6-phosphate <=> D-Mannose 6-phosphate. D-Mannose 6-phosphate <=> D-Fructose 6-phosphate (R00772, EC 5.3.1.8). Catalysed by mannose-6-phosphate isomerase: A9798_08160.
* Oxaloacetate <=> L-Aspartate. L-Aspartate + 2-Oxoglutarate <=> Oxaloacetate + L-Glutamate (R00355, EC 2.6.1.1). Catalysed by aspartate aminotransferase: A9798_10520.
* Pyruvate <=> L-Alanine. L-Alanine + 2-Oxoglutarate <=> Pyruvate + L-Glutamate (R00258, EC 2.6.1.2). Catalysed by alanine-synthesizing transaminase: A9798_05235.
* N-Acetyl-L-citrulline <=> L-Citrulline. N-Acetyl-L-citrulline + H2O <=> Acetate + L-Citrulline (R09107, EC 3.5.1.16). Catalysed by acetylornithine deacetylase: A9798_16645.
* Indoleglycerol phosphate <=> Indole. Indoleglycerol phosphate <=> Indole + D-Glyceraldehyde 3-phosphate (R02340, EC 4.2.1.20). Catalysed by tryptophan synthase alpha chain: A9798_09365; tryptophan synthase beta chain: A9798_09360.
* Acetate <=> Acetyl-CoA. ATP + Acetate + CoA <=> AMP + Diphosphate + Acetyl-CoA (R00235, EC 6.2.1.1). Catalysed by acetyl-CoA synthetase: A9798_15825.
* L-Gulonate <=> L-Gulono-1,4-lactone. L-Gulono-1,4-lactone + H2O <=> L-Gulonate (R02933, EC 3.1.1.17). Catalysed by gluconolactonase: A9798_02095.
* CO2 <=> Formate. CO2 + Hydrogen <=> Formate (R12754, EC 1.17.98.5). Catalysed by formate dehydrogenase (hydrogenase) / hydrogen-dependent carbon dioxide reductase: A9798_02700, A9798_02705.
* 5,10-Methylenetetrahydrofolate <=> 5-Methyltetrahydrofolate. 5-Methyltetrahydrofolate + NAD+ <=> 5,10-Methylenetetrahydrofolate + NADH + H+ (R07168, EC 1.5.1.54). Catalysed by methylenetetrahydrofolate reductase (NADH): A9798_16655.
* L-Lysine <=> Cadaverine. L-Lysine <=> Cadaverine + CO2 (R00462, EC 4.1.1.18). Catalysed by lysine decarboxylase: A9798_12765, A9798_15210.
* Thiamin monophosphate <=> Thiamine. Thiamin monophosphate + H2O <=> Thiamine + Orthophosphate (R02135, EC 3.1.3.1, 3.1.3.100). Catalysed by alkaline phosphatase: A9798_02770; ribosome biogenesis GTPase / thiamine phosphate phosphatase: A9798_14975.
* 5,6-Dihydrouracil <=> 3-Ureidopropionate. 5,6-Dihydrouracil + H2O <=> 3-Ureidopropionate (R02269, EC 3.5.2.2). Catalysed by dihydropyrimidinase: A9798_01580.
* (R)-5,6-Dihydrothymine <=> (R)-3-Ureidoisobutyrate. (R)-5,6-Dihydrothymine + H2O <=> (R)-3-Ureidoisobutyrate (R03055, EC 3.5.2.2). Catalysed by dihydropyrimidinase: A9798_01580.
* 5-Hydroxyisourate <=> 5-Hydroxy-2-oxo-4-ureido-2,5-dihydro-1H-imidazole-5-carboxylate. 5-Hydroxyisourate + H2O <=> 5-Hydroxy-2-oxo-4-ureido-2,5-dihydro-1H-imidazole-5-carboxylate (R06601, EC 3.5.2.17). Catalysed by 5-hydroxyisourate hydrolase: A9798_11550.
* L-Threonine <=> 2-Oxobutanoate. L-Threonine <=> 2-Oxobutanoate + Ammonia (R00996, EC 4.3.1.19). Catalysed by threonine dehydratase: A9798_12300, A9798_16370.
* (Gal)1 (GlcNAc)2 (S)1 <=> (Gal)1 (GlcNAc)1 (S)1. G13074 + H2O <=> G01391 + N-Acetyl-D-glucosamine (R07809, EC 3.2.1.52). Catalysed by hexosaminidase: A9798_04240.
* (Gal)1 (GlcNAc)2 (S)2 <=> (Gal)1 (GlcNAc)1 (S)1. G13073 + H2O <=> G01391 + N-Acetyl-D-glucosamine 6-sulfate (R07810, EC 3.2.1.52). Catalysed by hexosaminidase: A9798_04240.
* 7,8-Dihydroneopterin 3'-triphosphate <=> 6-Pyruvoyltetrahydropterin. 7,8-Dihydroneopterin 3'-triphosphate <=> 6-Pyruvoyltetrahydropterin + Triphosphate (R04286, EC 4.2.3.12). Catalysed by 6-pyruvoyltetrahydropterin/6-carboxytetrahydropterin synthase: A9798_11595.
* N-Acetyl-D-mannosamine <=> N-Acetyl-D-mannosamine 6-phosphate. ATP + N-Acetyl-D-mannosamine <=> ADP + N-Acetyl-D-mannosamine 6-phosphate (R02705, EC 2.7.1.60). Catalysed by N-acylmannosamine kinase: A9798_07340, A9798_13900.
* N-Acetyl-D-mannosamine 6-phosphate <=> N-Acetylneuraminate 9-phosphate. N-Acetylneuraminate 9-phosphate + Orthophosphate <=> N-Acetyl-D-mannosamine 6-phosphate + Phosphoenolpyruvate + H2O (R04435, EC 2.5.1.56). Catalysed by N-acetylneuraminate synthase: A9798_10695.
* Ammonia <=> L-Glutamine. ATP + L-Glutamate + Ammonia <=> ADP + Orthophosphate + L-Glutamine (R00253, EC 6.3.1.2). Catalysed by glutamine synthetase: A9798_16685.
* (2R)-3-Sulfolactate <=> 3-Sulfopyruvate. (2R)-3-Sulfolactate + NAD+ <=> 3-Sulfopyruvate + NADH + H+ (R07136, EC 1.1.1.37). Catalysed by malate dehydrogenase: A9798_14755.
* 3-Oxopropanoate <=> Acetyl-CoA. 3-Oxopropanoate + CoA + NAD+ <=> Acetyl-CoA + CO2 + NADH + H+ (R00705, EC 1.2.1.18, 1.2.1.27). Catalysed by malonate-semialdehyde dehydrogenase (acetylating) / methylmalonate-semialdehyde dehydrogenase: A9798_07885.
* 3-Oxopropanoate <=> Acetyl-CoA. 3-Oxopropanoate + CoA + NADP+ <=> Acetyl-CoA + CO2 + NADPH + H+ (R00706, EC 1.2.1.18). Catalysed by malonate-semialdehyde dehydrogenase (acetylating) / methylmalonate-semialdehyde dehydrogenase: A9798_07885.
* O-Phospho-L-homoserine <=> L-Threonine. O-Phospho-L-homoserine + H2O <=> L-Threonine + Orthophosphate (R01466, EC 4.2.3.1). Catalysed by threonine synthase: A9798_13645.
* Reduced FMN <=> FMN. Reduced FMN + NAD+ <=> FMN + NADH + H+ (R05705, EC 1.5.1.41). Catalysed by NAD(P)H-flavin reductase: A9798_16030.
* 1-Dephospho-KDO2-lipid A <=> 1-PEtN-KDO2-lipid A. Phosphatidylethanolamine + 1-Dephospho-KDO2-lipid A <=> Diacylglycerol + 1-PEtN-KDO2-lipid A (R12202, EC 2.7.8.43). Catalysed by lipid A ethanolaminephosphotransferase: A9798_10620.
* L-Serine <=> Pyruvate. L-Serine <=> Pyruvate + Ammonia (R00220, EC 4.3.1.17, 4.3.1.19). Catalysed by L-serine dehydratase: A9798_05805, A9798_08665; threonine dehydratase: A9798_12300, A9798_16370.
* 8-Amino-7-(carboxyamino)nonanoate <=> Dethiobiotin. 8-Amino-7-(carboxyamino)nonanoate + ATP <=> Dethiobiotin + ADP + Orthophosphate (R12934, EC 6.3.3.3). Catalysed by dethiobiotin synthetase: A9798_04620, A9798_08185.
* Decaprenol phosphate + UDP-N-acetyl-D-glucosamine <=> GlcNAc-pyrophosphoryldecaprenol. UDP-N-acetyl-D-glucosamine + Decaprenol phosphate <=> UMP + GlcNAc-pyrophosphoryldecaprenol (R12075, EC 2.7.8.35). Catalysed by UDP-GlcNAc:undecaprenyl-phosphate/decaprenyl-phosphate GlcNAc-1-phosphate transferase: A9798_16325.
* S-Adenosyl-L-methionine <=> S-Adenosyl-L-homocysteine. S-Adenosyl-L-methionine + DNA cytosine <=> S-Adenosyl-L-homocysteine + 5-Methylcytosine in DNA (R04858, EC 2.1.1.37). Catalysed by DNA (cytosine-5)-methyltransferase 1: A9798_03360.
* 1D-myo-Inositol 3-phosphate <=> myo-Inositol. 1D-myo-Inositol 3-phosphate + H2O <=> myo-Inositol + Orthophosphate (R01187, EC 3.1.3.25). Catalysed by myo-inositol-1(or 4)-monophosphatase: A9798_03150.
* 6-Phospho-D-gluconate <=> 2-Dehydro-3-deoxy-6-phospho-D-gluconate. 6-Phospho-D-gluconate <=> 2-Dehydro-3-deoxy-6-phospho-D-gluconate + H2O (R02036, EC 4.2.1.12). Catalysed by phosphogluconate dehydratase: A9798_09745.
* (S)-Malate <=> Pyruvate + CO2. (S)-Malate + NADP+ <=> Pyruvate + CO2 + NADPH + H+ (R00216, EC 1.1.1.40). Catalysed by malate dehydrogenase (oxaloacetate-decarboxylating)(NADP+): A9798_11130.
* sn-Glycerol 3-phosphate <=> 1-Acyl-sn-glycerol 3-phosphate. sn-Glycerol 3-phosphate + Acyl-CoA <=> 1-Acyl-sn-glycerol 3-phosphate + CoA (R00851, EC 2.3.1.15). Catalysed by glycerol-3-phosphate O-acyltransferase: A9798_15705.
* 1-Acyl-sn-glycerol 3-phosphate <=> Phosphatidate. Phosphatidate + CoA <=> 1-Acyl-sn-glycerol 3-phosphate + Acyl-CoA (R02241, EC 2.3.1.51). Catalysed by 1-acyl-sn-glycerol-3-phosphate acyltransferase: A9798_15785.
* (S)-1-Pyrroline-5-carboxylate <=> L-Proline. L-Proline + NAD+ <=> (S)-1-Pyrroline-5-carboxylate + NADH + H+ (R01248, EC 1.5.1.2). Catalysed by pyrroline-5-carboxylate reductase: A9798_00455.
* 1,6-Anhydro-N-acetyl-beta-muramate <=> N-Acetylmuramic acid 6-phosphate. ATP + 1,6-Anhydro-N-acetyl-beta-muramate + H2O <=> ADP + N-Acetylmuramic acid 6-phosphate (R12755, EC 2.7.1.170). Catalysed by anhydro-N-acetylmuramic acid kinase: A9798_08060.
* Prephenate <=> L-Arogenate. Oxaloacetate + L-Arogenate <=> L-Aspartate + Prephenate (R01731, EC 2.6.1.57). Catalysed by aromatic-amino-acid transaminase: A9798_01530.
* alpha-D-Glucose 6-phosphate <=> D-Glucose 1-phosphate. D-Glucose 1-phosphate <=> alpha-D-Glucose 6-phosphate (R00959, EC 5.4.2.2). Catalysed by phosphoglucomutase: A9798_04270.
* L-Ornithine <=> D-Ornithine (R00672, EC 5.1.1.10). Catalysed by amino-acid racemase: A9798_09060.
* L-Arogenate <=> L-Phenylalanine. L-Arogenate <=> L-Phenylalanine + H2O + CO2 (R00691, EC 4.2.1.51). Catalysed by chorismate mutase / prephenate dehydratase: A9798_03040.
* N-Acetyl-D-glucosamine <=> N-Acetyl-D-glucosamine 6-phosphate. ATP + N-Acetyl-D-glucosamine <=> ADP + N-Acetyl-D-glucosamine 6-phosphate (R01201, EC 2.7.1.59). Catalysed by N-acetylglucosamine kinase: A9798_06635.
* L-Ornithine <=> Putrescine. L-Ornithine <=> Putrescine + CO2 (R00670, EC 4.1.1.17). Catalysed by ornithine decarboxylase: A9798_02200, A9798_15325.
* UDP-glucuronate <=> UDP-D-galacturonate (R01385, EC 5.1.3.6). Catalysed by UDP-glucuronate 4-epimerase: A9798_10715.
* Hexadecanoic acid <=> Palmitoyl-CoA. ATP + Hexadecanoic acid + CoA <=> AMP + Palmitoyl-CoA + Diphosphate (R01280, EC 6.2.1.3). Catalysed by long-chain-fatty-acid---CoA ligase: A9798_09705, A9798_13400.
* Ubiquinone + NADH + H+ => Ubiquinol + NAD+. Ubiquinone + NADH + H+ + 4 H+ <=> Ubiquinol + NAD+ + 4 H+ (R11945, EC 7.1.1.2). Catalysed by NADH-quinone oxidoreductase subunit A: A9798_05265; NADH-quinone oxidoreductase subunit B: A9798_05270; NADH-quinone oxidoreductase subunit E: A9798_05280; NADH-quinone oxidoreductase subunit F: A9798_05285; NADH-quinone oxidoreductase subunit G: A9798_05290; NADH-quinone oxidoreductase subunit H: A9798_05295; NADH-quinone oxidoreductase subunit I: A9798_05300; NADH-quinone oxidoreductase subunit J: A9798_05305; NADH-quinone oxidoreductase subunit K: A9798_05310; NADH-quinone oxidoreductase subunit L: A9798_05315; NADH-quinone oxidoreductase subunit M: A9798_05320; NADH-quinone oxidoreductase subunit N: A9798_05325; NADH-quinone oxidoreductase subunit C/D: A9798_05275.
* D-Ribose 5-phosphate <=> 5-Phospho-alpha-D-ribose 1-diphosphate. ATP + D-Ribose 5-phosphate <=> AMP + 5-Phospho-alpha-D-ribose 1-diphosphate (R01049, EC 2.7.6.1). Catalysed by ribose-phosphate pyrophosphokinase: A9798_09985.
* 2-Oxoadipate <=> Glutaryl-CoA. 2-Oxoadipate + CoA + NAD+ <=> Glutaryl-CoA + CO2 + NADH + H+ (R01933, EC 1.2.1.-). Catalysed by dihydrolipoyl dehydrogenase: A9798_13215, A9798_16620; 2-oxoglutarate dehydrogenase E2 component (dihydrolipoamide succinyltransferase): A9798_04390.
* Malonyl-[acyl-carrier protein] + Hexadecanoyl-[acp] <=> 3-Oxostearoyl-[acp]. Hexadecanoyl-[acp] + Malonyl-[acyl-carrier protein] <=> 3-Oxostearoyl-[acp] + Acyl-carrier protein + CO2 (R07762, EC 2.3.1.179, 2.3.1.41). Catalysed by 3-oxoacyl-[acyl-carrier-protein] synthase I: A9798_05050; 3-oxoacyl-[acyl-carrier-protein] synthase II: A9798_06490.
* 3-Oxostearoyl-[acp] <=> (3R)-3-Hydroxyoctadecanoyl-[acyl-carrier protein]. 3-Oxostearoyl-[acp] + NADPH + H+ <=> (3R)-3-Hydroxyoctadecanoyl-[acyl-carrier protein] + NADP+ (R07763, EC 1.1.1.100). Catalysed by 3-oxoacyl-[acyl-carrier protein] reductase: A9798_05160, fabG.
* (3R)-3-Hydroxyoctadecanoyl-[acyl-carrier protein] <=> (2E)-Octadecenoyl-[acp]. (3R)-3-Hydroxyoctadecanoyl-[acyl-carrier protein] <=> (2E)-Octadecenoyl-[acp] + H2O (R07764, EC 2.3.1.-, 4.2.1.-). Catalysed by 3-hydroxyacyl-[acyl-carrier-protein] dehydratase: A9798_12810.
* CoA <=> Acyl-carrier protein. CoA + Apo-[acyl-carrier protein] <=> Adenosine 3',5'-bisphosphate + Acyl-carrier protein (R01625, EC 2.7.8.7). Catalysed by holo-[acyl-carrier protein] synthase: acpS (A9798_03610).
* Acyl-carrier protein <=> Pantetheine 4'-phosphate. Acyl-carrier protein + H2O <=> Pantetheine 4'-phosphate + Apo-[acyl-carrier protein] (R01623, EC 3.1.4.14). Catalysed by acyl carrier protein phosphodiesterase: A9798_12015.
* Pantetheine 4'-phosphate <=> Dephospho-CoA. Dephospho-CoA + H2O <=> Pantetheine 4'-phosphate + AMP (R03036, EC 3.6.1.9). Catalysed by nucleoside triphosphate diphosphatase: A9798_03630.
* Butanoyl-CoA <=> Acetoacetyl-CoA. Butanoyl-CoA + Acetoacetate <=> Butanoic acid + Acetoacetyl-CoA (R01365, EC 2.8.3.9). Catalysed by acetate CoA/acetoacetate CoA-transferase alpha subunit: A9798_06400, A9798_07060; acetate CoA/acetoacetate CoA-transferase beta subunit: A9798_06395, A9798_07055.
* Acetoacetyl-CoA <=> Acetoacetate. Acetoacetyl-CoA + Acetate <=> Acetoacetate + Acetyl-CoA (R01359, EC 2.8.3.8). Catalysed by acetate CoA/acetoacetate CoA-transferase alpha subunit: A9798_06400, A9798_07060; acetate CoA/acetoacetate CoA-transferase beta subunit: A9798_06395, A9798_07055.
* Crotonoyl-CoA <=> Butanoyl-CoA. Butanoyl-CoA + NAD+ <=> Crotonoyl-CoA + NADH + H+ (R01171, EC 1.3.1.44). Catalysed by enoyl-[acyl-carrier protein] reductase / trans-2-enoyl-CoA reductase (NAD+): A9798_08810.
* Propanoyl-CoA <=> Propanoyl phosphate. Propanoyl-CoA + Orthophosphate <=> Propanoyl phosphate + CoA (R00921, EC 2.3.1.8). Catalysed by phosphate acetyltransferase: A9798_05200.
* Fumarate <=> L-Aspartate. L-Aspartate <=> Fumarate + Ammonia (R00490, EC 4.3.1.1). Catalysed by aspartate ammonia-lyase: A9798_15080.
* L-Glutamate <=> L-Glutamine. L-Glutamine + H2O <=> L-Glutamate + Ammonia (R00256, EC 3.5.1.2, 6.3.5.5). Catalysed by glutaminase: A9798_02875, A9798_12630, A9798_15285; carbamoyl-phosphate synthase large subunit: A9798_13520; carbamoyl-phosphate synthase small subunit: A9798_13525.

The pathway described above: Metabolic pathways - Edwardsiella hoshinae
KEGG pathway eho01100
